Degradation of aromatic compounds - Candidatus Rickettsia kotlanii
KEGG pathway rkt01220
Organism: Candidatus Rickettsia kotlanii (Prokaryotes > Bacteria > Alphaproteobacteria > Rickettsia)
Derived from the reference map by orthology, which does not show that the pathway is active here.
Only part of this genome's gene assignments is listed here.
Class: Pathway map

[Reactions]
* 3,4-Dihydroxybenzoate => 3-Carboxy-cis,cis-muconate. 3,4-Dihydroxybenzoate + Oxygen <=> 3-Carboxy-cis,cis-muconate (R01631, EC 1.13.11.3). Catalysed by protocatechuate 3,4-dioxygenase, beta subunit: FLA4_09400.
* Phenol => 4-Hydroxybenzoate. 4-Hydroxybenzoate <=> Phenol + CO2 (R01238, EC 4.1.1.61). Catalysed by flavin prenyltransferase: ubiX (FLA4_11480).
